Microbial metabolism in diverse environments - Cryptococcus deuterogattii (part 2 of 2)
KEGG pathway cdeu01120
Organism: Cryptococcus deuterogattii (Eukaryotes > Fungi > Basidiomycetes > Tremellomycetes)
Derived from the reference map by orthology, which does not show that the pathway is active here.

Further reactions
- 4-Aminobutanoate <=> Succinate semialdehyde. 4-Aminobutanoate + 2-Oxoglutarate <=> Succinate semialdehyde + L-Glutamate (R01648, EC 2.6.1.19). Catalysed by 4-aminobutyrate aminotransferase: CNBG_9366; 4-aminobutyrate aminotransferase / (S)-3-amino-2-methylpropionate transaminase: CNBG_0647, CNBG_4075.
- L-Glutamate <=> L-Glutamyl-tRNA(Glu). tRNA(Glu) + L-Glutamate + ATP <=> L-Glutamyl-tRNA(Glu) + Diphosphate + AMP (R05578, EC 6.1.1.17). Catalysed by glutamyl-tRNA synthetase: CNBG_1586, CNBG_3168.
- 5-Aminolevulinate <=> Porphobilinogen. 2 5-Aminolevulinate <=> Porphobilinogen + 2 H2O (R00036, EC 4.2.1.24). Catalysed by porphobilinogen synthase: CNBG_0199.
- Porphobilinogen <=> Hydroxymethylbilane. 4 Porphobilinogen + H2O <=> Hydroxymethylbilane + 4 Ammonia (R00084, EC 2.5.1.61). Catalysed by hydroxymethylbilane synthase: CNBG_9346.
- Hydroxymethylbilane <=> Uroporphyrinogen III. Hydroxymethylbilane <=> Uroporphyrinogen III + H2O (R03165, EC 4.2.1.75). Catalysed by uroporphyrinogen-III synthase: CNBG_3035.
- Precorrin 2 <=> Sirohydrochlorin. Precorrin 2 + NAD+ <=> Sirohydrochlorin + NADH + H+ (R03947, EC 1.3.1.76). Catalysed by precorrin-2 dehydrogenase / sirohydrochlorin ferrochelatase: CNBG_1649.
- Isocitrate <=> Glyoxylate. Isocitrate <=> Succinate + Glyoxylate (R00479, EC 4.1.3.1). Catalysed by isocitrate/methylisocitrate lyase: CNBG_5726.
- Isocitrate <=> 2-Oxoglutarate. Isocitrate + NAD+ <=> 2-Oxoglutarate + CO2 + NADH + H+ (R00709, EC 1.1.1.41). Catalysed by isocitrate dehydrogenase (NAD+): CNBG_1432, CNBG_5618.
- 3-Phospho-D-glycerate <=> 3-Phosphonooxypyruvate. 3-Phospho-D-glycerate + NAD+ <=> 3-Phosphonooxypyruvate + NADH + H+ (R01513, EC 1.1.1.95). Catalysed by D-3-phosphoglycerate dehydrogenase / 2-oxoglutarate reductase: CNBG_1157.
- D-Fructose 6-phosphate <=> D-Erythrose 4-phosphate. D-Fructose 6-phosphate + Orthophosphate <=> Acetyl phosphate + D-Erythrose 4-phosphate + H2O (R00761, EC 4.1.2.22). Catalysed by xylulose-5-phosphate/fructose-6-phosphate phosphoketolase: CNBG_3734, CNBG_5371.
- D-Ribose 5-phosphate <=> 5-Phospho-alpha-D-ribose 1-diphosphate. ATP + D-Ribose 5-phosphate <=> AMP + 5-Phospho-alpha-D-ribose 1-diphosphate (R01049, EC 2.7.6.1). Catalysed by ribose-phosphate pyrophosphokinase: CNBG_2266, CNBG_2515.
- L-Pipecolate <=> (S)-2,3,4,5-Tetrahydropyridine-2-carboxylate. L-Pipecolate + Oxygen <=> (S)-2,3,4,5-Tetrahydropyridine-2-carboxylate + Hydrogen peroxide (R02204, EC 1.5.3.7). Catalysed by sarcosine oxidase / L-pipecolate oxidase: CNBG_3625, CNBG_4575, CNBG_4726.
- L-2-Aminoadipate 6-semialdehyde <=> L-2-Aminoadipate. L-2-Aminoadipate 6-semialdehyde + NAD+ + H2O <=> L-2-Aminoadipate + NADH + H+ (R03102, EC 1.2.1.31). Catalysed by aldehyde dehydrogenase family 7 member A1: CNBG_1196.
- L-2-Aminoadipate 6-semialdehyde <=> L-2-Aminoadipate. L-2-Aminoadipate 6-semialdehyde + NADP+ + H2O <=> L-2-Aminoadipate + NADPH + H+ (R03103, EC 1.2.1.31). Catalysed by aldehyde dehydrogenase family 7 member A1: CNBG_1196.
- Hydrogen sulfide + O-Acetyl-L-serine <=> Acetate + L-Cysteine. O-Acetyl-L-serine + Hydrogen sulfide <=> L-Cysteine + Acetate (R00897, EC 2.5.1.47). Catalysed by cysteine synthase: CNBG_4262, CNBG_4654.
- L-Serine <=> 5,10-Methylenetetrahydromethanopterin. L-Serine + 5,6,7,8-Tetrahydromethanopterin <=> 5,10-Methylenetetrahydromethanopterin + Glycine + H2O (R09099, EC 2.1.2.1). Catalysed by glycine hydroxymethyltransferase: CNBG_1047.
- 2-Phospho-D-glycerate <=> 3-Phospho-D-glycerate (R01518, EC 5.4.2.12). Catalysed by 2,3-bisphosphoglycerate-independent phosphoglycerate mutase: CNBG_3753.
- alpha-D-Glucose 6-phosphate <=> beta-D-Fructose 6-phosphate (R02740, EC 5.3.1.9). Catalysed by glucose-6-phosphate isomerase: CNBG_5551.
- 3-Fumarylpyruvate <=> Fumarate + Pyruvate. 3-Fumarylpyruvate + H2O <=> Fumarate + Pyruvate (R01085, EC 3.7.1.5). Catalysed by acylpyruvate hydrolase: CNBG_0967.
- 4-Hydroxybenzoate <=> Phenol. 4-Hydroxybenzoate <=> Phenol + CO2 (R01238, EC 4.1.1.61). Catalysed by flavin prenyltransferase: CNBG_2096.
- Phenol <=> Catechol. Phenol + Oxygen + NADPH + H+ <=> Catechol + NADP+ + H2O (R00815, EC 1.14.13.7). Catalysed by phenol 2-monooxygenase (NADPH): CNBG_10052.
- Formate <=> CO2. Formate + NAD+ <=> H+ + CO2 + NADH (R00519, EC 1.17.1.9). Catalysed by formate dehydrogenase: CNBG_1896.
- S-(Hydroxymethyl)glutathione <=> S-Formylglutathione. S-(Hydroxymethyl)glutathione + NAD+ <=> S-Formylglutathione + NADH + H+ (R06983, EC 1.1.1.284). Catalysed by S-(hydroxymethyl)glutathione dehydrogenase / alcohol dehydrogenase: CNBG_4874.
- S-Formylglutathione <=> Formate. S-Formylglutathione + H2O <=> Formate + Glutathione (R00527, EC 3.1.2.12). Catalysed by S-formylglutathione hydrolase: CNBG_4876.
- 5-Methyltetrahydrofolate <=> 5,10-Methylenetetrahydrofolate. 5-Methyltetrahydrofolate + NADP+ <=> 5,10-Methylenetetrahydrofolate + NADPH + H+ (R01224, EC 1.5.1.53). Catalysed by methylenetetrahydrofolate reductase (NADPH): CNBG_1170, CNBG_9485.
- 3-Cresol <=> 2,3-Dihydroxytoluene. 3-Cresol + Oxygen + NADPH + H+ <=> 2,3-Dihydroxytoluene + NADP+ + H2O (R03566, EC 1.14.13.7). Catalysed by phenol 2-monooxygenase (NADPH): CNBG_10052.
- D-Gluconic acid <=> 6-Phospho-D-gluconate. ATP + D-Gluconic acid <=> ADP + 6-Phospho-D-gluconate (R01737, EC 2.7.1.12). Catalysed by gluconokinase: CNBG_3683.
- 2-Dehydro-3-deoxy-D-gluconate <=> (4S)-4,6-Dihydroxy-2,5-dioxohexanoate. 2-Dehydro-3-deoxy-D-gluconate + NAD+ <=> (4S)-4,6-Dihydroxy-2,5-dioxohexanoate + NADH + H+ (R01542, EC 1.1.1.127). Catalysed by 2-dehydro-3-deoxy-D-gluconate 5-dehydrogenase: CNBG_0430.
- L-Aspartate 4-semialdehyde <=> (2S,4S)-4-Hydroxy-2,3,4,5-tetrahydrodipicolinate. L-Aspartate 4-semialdehyde + Pyruvate <=> (2S,4S)-4-Hydroxy-2,3,4,5-tetrahydrodipicolinate + H2O (R10147, EC 4.3.3.7). Catalysed by 4-hydroxy-tetrahydrodipicolinate synthase: CNBG_5668.
- Urate <=> 5-Hydroxyisourate. Urate + Oxygen + H2O <=> 5-Hydroxyisourate + Hydrogen peroxide (R02106, EC 1.7.3.3). Catalysed by urate oxidase: CNBG_2745.
- 5-Hydroxyisourate <=> 5-Hydroxy-2-oxo-4-ureido-2,5-dihydro-1H-imidazole-5-carboxylate. 5-Hydroxyisourate + H2O <=> 5-Hydroxy-2-oxo-4-ureido-2,5-dihydro-1H-imidazole-5-carboxylate (R06601, EC 3.5.2.17). Catalysed by 5-hydroxyisourate hydrolase: CNBG_1872.
- (S)-Allantoin <=> Allantoate. (S)-Allantoin + H2O <=> Allantoate (R02425, EC 3.5.2.5). Catalysed by allantoinase: CNBG_6030.
- Allantoate <=> (S)-Ureidoglycolate + Urea. Allantoate + H2O <=> (S)-Ureidoglycolate + Urea (R02422, EC 3.5.3.4). Catalysed by allantoicase: CNBG_0678.
- Urea <=> HCO3- + Ammonia. Urea + 2 H2O <=> HCO3- + 2 Ammonia (R13420, EC 3.5.1.5). Catalysed by urease: CNBG_4331.
- Ammonia <=> L-Glutamine. ATP + L-Glutamate + Ammonia <=> ADP + Orthophosphate + L-Glutamine (R00253, EC 6.3.1.2). Catalysed by glutamine synthetase: CNBG_1220, CNBG_1454.
- 1,3,7-Trimethyluric acid <=> 3,6,8-Trimethylallantoin. 1,3,7-Trimethyluric acid + Oxygen + 2 H2O <=> 3,6,8-Trimethylallantoin + CO2 + Hydrogen peroxide (R07981, EC 1.7.3.3). Catalysed by urate oxidase: CNBG_2745.
- Acrylic acid <=> Acrylamide. Acrylic acid + Ammonia <=> Acrylamide + H2O (R05551, EC 3.5.1.4). Catalysed by amidase: CNBG_4074, CNBG_4986.
- Sulfate <=> Adenylyl sulfate. ADP + Sulfate <=> Orthophosphate + Adenylyl sulfate (R00530, EC 2.7.7.5). Catalysed by sulfate adenylyltransferase (ADP) / ATP adenylyltransferase: CNBG_5756.
- 3'-Phosphoadenylyl sulfate <=> Adenylyl sulfate. 3'-Phosphoadenylyl sulfate + H2O <=> Adenylyl sulfate + Orthophosphate (R00508, EC 3.1.3.7). Catalysed by 3'(2'), 5'-bisphosphate nucleotidase: CNBG_0234.
- O-Succinyl-L-homoserine + Hydrogen sulfide <=> L-Homocysteine + Succinate (R01288, EC 2.5.1.48). Catalysed by cystathionine gamma-synthase: CNBG_3833.
- Hydrogen sulfide <=> S-Sulfanylglutathione. Hydrogen sulfide + Glutathione + Quinone <=> S-Sulfanylglutathione + Hydroquinone (R11929, EC 1.8.5.8). Catalysed by eukaryotic sulfide quinone oxidoreductase: CNBG_2972.
- Thiosulfate <=> Sulfite. Thiosulfate + Cyanide ion <=> Sulfite + Thiocyanate (R01931, EC 2.8.1.1). Catalysed by thiosulfate/3-mercaptopyruvate sulfurtransferase: CNBG_0818.
- D-Glucose 1-phosphate <=> UDP-glucose. UTP + D-Glucose 1-phosphate <=> Diphosphate + UDP-glucose (R00289, EC 2.7.7.9). Catalysed by UTP--glucose-1-phosphate uridylyltransferase: CNBG_3405.
- UDP-glucose <=> UDP-glucuronate. UDP-glucose + H2O + 2 NAD+ <=> UDP-glucuronate + 2 NADH + 2 H+ (R00286, EC 1.1.1.22). Catalysed by UDPglucose 6-dehydrogenase: CNBG_9511.
- (R)-Lactate <=> Pyruvate. (R)-Lactate + NAD+ <=> Pyruvate + NADH + H+ (R00704, EC 1.1.1.28). Catalysed by D-lactate dehydrogenase: CNBG_1106.
- Ethanol <=> Acetaldehyde. Ethanol + NADP+ <=> Acetaldehyde + NADPH + H+ (R00746, EC 1.1.1.2). Catalysed by alcohol dehydrogenase (NADP+): CNBG_2933, CNBG_2992, CNBG_3549.
- Ethanol <=> Acetaldehyde. Ethanol + NAD+ <=> Acetaldehyde + NADH + H+ (R00754, EC 1.1.1.1). Catalysed by S-(hydroxymethyl)glutathione dehydrogenase / alcohol dehydrogenase: CNBG_4874; alcohol dehydrogenase, propanol-preferring: CNBG_2079, CNBG_4188.
- D-Fructose 1-phosphate <=> Glycerone phosphate. D-Fructose 1-phosphate <=> Glycerone phosphate + D-Glyceraldehyde (R02568, EC 4.1.2.13). Catalysed by fructose-bisphosphate aldolase, class II: CNBG_3221, CNBG_6200.
- D-Glucono-1,5-lactone <=> D-Gluconic acid. D-Glucono-1,5-lactone + H2O <=> D-Gluconic acid (R01519, EC 3.1.1.17). Catalysed by gluconolactonase: CNBG_6019.
- beta-D-Glucose <=> beta-D-Glucose 6-phosphate. ATP + beta-D-Glucose <=> ADP + beta-D-Glucose 6-phosphate (R01600, EC 2.7.1.1). Catalysed by hexokinase: CNBG_0168, CNBG_4382.
- alpha-D-Glucose <=> alpha-D-Glucose 6-phosphate. ATP + alpha-D-Glucose <=> ADP + alpha-D-Glucose 6-phosphate (R01786, EC 2.7.1.1). Catalysed by hexokinase: CNBG_0168, CNBG_4382.
- D-Glucose 1-phosphate <=> alpha-D-Glucose 6-phosphate (R00959, EC 5.4.2.2). Catalysed by phosphoglucomutase: CNBG_5138.
- myo-Inositol <=> 2,4,6/3,5-Pentahydroxycyclohexanone. myo-Inositol + NAD+ <=> 2,4,6/3,5-Pentahydroxycyclohexanone + NADH + H+ (R01183, EC 1.1.1.18). Catalysed by myo-inositol 2-dehydrogenase / D-chiro-inositol 1-dehydrogenase: CNBG_2490, CNBG_3937, CNBG_4172, CNBG_5383, CNBG_5741, CNBG_5742.
- Pyridoxine <=> Pyridoxal. Pyridoxine + NADP+ <=> Pyridoxal + NADPH + H+ (R01708, EC 1.1.1.65). Catalysed by pyridoxine 4-dehydrogenase: CNBG_0448, CNBG_4337.
- Pyridoxamine <=> Pyridoxal. Pyridoxamine + H2O + Oxygen <=> Pyridoxal + Ammonia + Hydrogen peroxide (R01710, EC 1.4.3.5). Catalysed by pyridoxamine 5'-phosphate oxidase: CNBG_4417, CNBG_6016.
- Pyridoxine <=> Pyridoxal. Pyridoxine + Oxygen <=> Pyridoxal + Hydrogen peroxide (R01711, EC 1.4.3.5). Catalysed by pyridoxamine 5'-phosphate oxidase: CNBG_4417, CNBG_6016.
- L-Homoserine <=> O-Phospho-L-homoserine. ATP + L-Homoserine <=> ADP + O-Phospho-L-homoserine (R01771, EC 2.7.1.39). Catalysed by homoserine kinase: CNBG_2887.
- O-Phospho-L-homoserine <=> L-Threonine. O-Phospho-L-homoserine + H2O <=> L-Threonine + Orthophosphate (R01466, EC 4.2.3.1). Catalysed by threonine synthase: CNBG_0018.
- L-Threonine <=> Glycine. L-Threonine <=> Glycine + Acetaldehyde (R00751, EC 4.1.2.48). Catalysed by threonine aldolase: CNBG_3501.
- L-Homoserine <=> L-Aspartate 4-semialdehyde. L-Homoserine + NAD+ <=> L-Aspartate 4-semialdehyde + NADH + H+ (R01773, EC 1.1.1.3). Catalysed by homoserine dehydrogenase: CNBG_5616.
- L-Homoserine <=> L-Aspartate 4-semialdehyde. L-Homoserine + NADP+ <=> L-Aspartate 4-semialdehyde + NADPH + H+ (R01775, EC 1.1.1.3). Catalysed by homoserine dehydrogenase: CNBG_5616.
- L-Homoserine <=> O-Succinyl-L-homoserine. Succinyl-CoA + L-Homoserine <=> CoA + O-Succinyl-L-homoserine (R01777, EC 2.3.1.46). Catalysed by homoserine O-acetyltransferase/O-succinyltransferase: CNBG_4568.
- Digalacturonate <=> D-Galacturonate. Digalacturonate + H2O <=> 2 D-Galacturonate (R07413, EC 3.2.1.67). Catalysed by galacturan 1,4-alpha-galacturonidase: CNBG_3294.
- L-Rhamnofuranose <=> L-Rhamnono-1,4-lactone. L-Rhamnofuranose + NAD+ <=> L-Rhamnono-1,4-lactone + NADH + H+ (R03942, EC 1.1.1.173). Catalysed by L-rhamnose 1-dehydrogenase: CNBG_5386.
- L-Rhamnonate <=> 2-Dehydro-3-deoxy-L-rhamnonate. L-Rhamnonate <=> 2-Dehydro-3-deoxy-L-rhamnonate + H2O (R03774, EC 4.2.1.90). Catalysed by L-rhamnonate dehydratase: CNBG_5387.
- epsilon-Caprolactone <=> 6-Hydroxyhexanoic acid. epsilon-Caprolactone + H2O <=> 6-Hydroxyhexanoic acid (R03751, EC 3.1.1.17). Catalysed by gluconolactonase: CNBG_6019.
- 6-Hydroxyhexanoic acid <=> Adipate semialdehyde. 6-Hydroxyhexanoic acid + NADP+ <=> Adipate semialdehyde + NADPH + H+ (R05231, EC 1.1.1.2). Catalysed by alcohol dehydrogenase (NADP+): CNBG_2933, CNBG_2992, CNBG_3549.
- D-Allose 6-phosphate <=> D-Allulose 6-phosphate (R09030, EC 5.3.1.6). Catalysed by ribose 5-phosphate isomerase B: CNBG_1111.
- 3-Hydroxy-3-(4-methylpent-3-en-1-yl)glutaryl-CoA <=> 7-Methyl-3-oxo-6-octenoyl-CoA. 3-Hydroxy-3-(4-methylpent-3-en-1-yl)glutaryl-CoA <=> 7-Methyl-3-oxo-6-octenoyl-CoA + Acetate (R08090, EC 4.1.3.4). Catalysed by hydroxymethylglutaryl-CoA lyase: CNBG_3698.
- 3-Hydroxy-5-methylhex-4-enoyl-CoA <=> 5-Methyl-3-oxo-4-hexenoyl-CoA. 3-Hydroxy-5-methylhex-4-enoyl-CoA + NAD+ <=> 5-Methyl-3-oxo-4-hexenoyl-CoA + NADH + H+ (R08094, EC 1.1.1.35). Catalysed by 3-hydroxyacyl-CoA dehydrogenase: CNBG_2744, CNBG_3397.
- O-Phospho-L-serine <=> 3-Phosphonooxypyruvate. O-Phospho-L-serine + 2-Oxoglutarate <=> 3-Phosphonooxypyruvate + L-Glutamate (R04173, EC 2.6.1.52). Catalysed by phosphoserine aminotransferase: CNBG_4453.
- Protoanemonin <=> cis-Acetylacrylate. Protoanemonin + H2O <=> cis-Acetylacrylate (R05510, EC 3.1.1.45). Catalysed by carboxymethylenebutenolidase: CNBG_1268.
- cis-4-Carboxymethylenebut-2-en-4-olide <=> 2-Maleylacetate. cis-4-Carboxymethylenebut-2-en-4-olide + H2O <=> 2-Maleylacetate (R03893, EC 3.1.1.45). Catalysed by carboxymethylenebutenolidase: CNBG_1268.
- Chloroacetaldehyde <=> Chloroacetic acid. Chloroacetaldehyde + NAD+ + H2O <=> Chloroacetic acid + NADH + H+ (R05286, EC 1.2.1.3). Catalysed by aldehyde dehydrogenase (NAD+): CNBG_0649, CNBG_1937, CNBG_4577, CNBG_4751.
- trans-3-Chloro-2-propene-1-ol <=> trans-3-Chloroallyl aldehyde. trans-3-Chloro-2-propene-1-ol + NAD+ <=> trans-3-Chloroallyl aldehyde + NADH + H+ (R05233, EC 1.1.1.1). Catalysed by S-(hydroxymethyl)glutathione dehydrogenase / alcohol dehydrogenase: CNBG_4874; alcohol dehydrogenase, propanol-preferring: CNBG_2079, CNBG_4188.
- trans-3-Chloroallyl aldehyde <=> trans-3-Chloroacrylic acid. trans-3-Chloroallyl aldehyde + H2O <=> trans-3-Chloroacrylic acid + 2 H+ (R05237, EC 1.2.1.3). Catalysed by aldehyde dehydrogenase (NAD+): CNBG_0649, CNBG_1937, CNBG_4577, CNBG_4751.
- cis-3-Chloro-2-propene-1-ol <=> cis-3-Chloroallyl aldehyde. cis-3-Chloro-2-propene-1-ol + NAD+ <=> cis-3-Chloroallyl aldehyde + NADH + H+ (R05234, EC 1.1.1.1). Catalysed by S-(hydroxymethyl)glutathione dehydrogenase / alcohol dehydrogenase: CNBG_4874; alcohol dehydrogenase, propanol-preferring: CNBG_2079, CNBG_4188.
- cis-3-Chloroallyl aldehyde <=> cis-3-Chloroacrylic acid. cis-3-Chloroallyl aldehyde + H2O <=> cis-3-Chloroacrylic acid + 2 H+ (R05238, EC 1.2.1.3). Catalysed by aldehyde dehydrogenase (NAD+): CNBG_0649, CNBG_1937, CNBG_4577, CNBG_4751.
- cis-2-Chloro-4-carboxymethylenebut-2-en-1,4-olide <=> 2-Chloromaleylacetate. cis-2-Chloro-4-carboxymethylenebut-2-en-1,4-olide + H2O <=> 2-Chloromaleylacetate (R05511, EC 3.1.1.45). Catalysed by carboxymethylenebutenolidase: CNBG_1268.
- trans-4-Carboxymethylenebut-2-en-4-olide <=> 2-Maleylacetate. trans-4-Carboxymethylenebut-2-en-4-olide + H2O <=> 2-Maleylacetate (R06838, EC 3.1.1.45). Catalysed by carboxymethylenebutenolidase: CNBG_1268.
- 2,5-Dichloro-carboxymethylenebut-2-en-4-olide <=> 2,5-Dichloro-4-oxohex-2-enedioate. 2,5-Dichloro-carboxymethylenebut-2-en-4-olide + H2O <=> 2,5-Dichloro-4-oxohex-2-enedioate (R06835, EC 3.1.1.45). Catalysed by carboxymethylenebutenolidase: CNBG_1268.
- 1-Hydroxymethylnaphthalene <=> 1-Naphthaldehyde. 1-Hydroxymethylnaphthalene + NAD+ <=> 1-Naphthaldehyde + NADH + H+ (R06917, EC 1.1.1.1). Catalysed by S-(hydroxymethyl)glutathione dehydrogenase / alcohol dehydrogenase: CNBG_4874; alcohol dehydrogenase, propanol-preferring: CNBG_2079, CNBG_4188.
- (2-Naphthyl)methanol <=> 2-Naphthaldehyde. (2-Naphthyl)methanol + NAD+ <=> 2-Naphthaldehyde + NADH + H+ (R06927, EC 1.1.1.1). Catalysed by S-(hydroxymethyl)glutathione dehydrogenase / alcohol dehydrogenase: CNBG_4874; alcohol dehydrogenase, propanol-preferring: CNBG_2079, CNBG_4188.
- 2-Phenylacetamide <=> Phenylacetic acid. 2-Phenylacetamide + H2O <=> Phenylacetic acid + Ammonia (R02540, EC 3.5.1.4). Catalysed by amidase: CNBG_4074, CNBG_4986.
- Benzamide <=> Benzoate. Benzamide + H2O <=> Benzoate + Ammonia (R05590, EC 3.5.1.4). Catalysed by amidase: CNBG_4074, CNBG_4986.
- 5-Fluoromuconolactone <=> 2-Maleylacetate. 5-Fluoromuconolactone + H2O <=> 2-Maleylacetate + Hydrofluoric acid (R08120, EC 3.1.1.45). Catalysed by carboxymethylenebutenolidase: CNBG_1268.
- 4-Fluoromuconolactone <=> 2-Maleylacetate. 4-Fluoromuconolactone + H2O <=> 2-Maleylacetate + Hydrofluoric acid (R08121, EC 3.1.1.45). Catalysed by carboxymethylenebutenolidase: CNBG_1268.
- L-Fuconate <=> 2-Dehydro-3-deoxy-L-fuconate. L-Fuconate <=> 2-Dehydro-3-deoxy-L-fuconate + H2O (R03688, EC 4.2.1.68). Catalysed by L-fuconate dehydratase: CNBG_0005.
- 2,3,5-Trichlorodienelactone <=> 2,3,5-Trichloromaleylacetate. 2,3,5-Trichlorodienelactone + H2O <=> 2,3,5-Trichloromaleylacetate (R09136, EC 3.1.1.45). Catalysed by carboxymethylenebutenolidase: CNBG_1268.
- 3-Chloro-2-methyldienelactone <=> 3-Chloro-2-methylmaleylacetate. 3-Chloro-2-methyldienelactone + H2O <=> 3-Chloro-2-methylmaleylacetate (R09220, EC 3.1.1.45). Catalysed by carboxymethylenebutenolidase: CNBG_1268.
- 2-Chloro-5-methyl-cis-dienelactone <=> 2-Chloro-5-methylmaleylacetate. 2-Chloro-5-methyl-cis-dienelactone + H2O <=> 2-Chloro-5-methylmaleylacetate (R09222, EC 3.1.1.45). Catalysed by carboxymethylenebutenolidase: CNBG_1268.
- 1D-chiro-Inositol <=> 1-Keto-D-chiro-inositol. 1D-chiro-Inositol + NAD+ <=> 1-Keto-D-chiro-inositol + NADH + H+ (R09951, EC 1.1.1.369). Catalysed by myo-inositol 2-dehydrogenase / D-chiro-inositol 1-dehydrogenase: CNBG_2490, CNBG_3937, CNBG_4172, CNBG_5383, CNBG_5741, CNBG_5742.
- L-Rhamnose <=> L-Rhamnono-1,4-lactone. L-Rhamnose + NADP+ <=> L-Rhamnono-1,4-lactone + NADPH + H+ (R10788, EC 1.1.1.377, 1.1.1.378). Catalysed by L-rhamnose 1-dehydrogenase: CNBG_5386.
- L-Rhamnose <=> L-Rhamnono-1,4-lactone. L-Rhamnose + NAD+ <=> L-Rhamnono-1,4-lactone + NADH + H+ (R10995, EC 1.1.1.378). Catalysed by L-rhamnose 1-dehydrogenase: CNBG_5386.
- Guanidine <=> Carboxyguanidine. ATP + Guanidine + HCO3- <=> ADP + Orthophosphate + Carboxyguanidine (R13626, EC 6.3.4.26). Catalysed by urea/guanidine carboxylase: CNBG_4958.

Other genes on the map
- CNBG_4493: oxidoreductase [K18107; EC 1.1.1.372]
- CNBG_5487: oxidoreductase [K18107; EC 1.1.1.372]

Modules complete in this genome
- Formaldehyde assimilation, xylulose monophosphate pathway (M00344)
- Pentose phosphate pathway (Pentose phosphate cycle) (M00004)
- Pentose phosphate pathway, oxidative phase, glucose-6P => ribulose-5P (M00006)
- Pentose phosphate pathway, non-oxidative phase, fructose-6P => ribose-5P (M00007)
- Assimilatory sulfate reduction, sulfate => H2S (M00176)
